Lipids in Arthrobacter castelli DSM 16402
Subsystem of EMBL GEMs Arthrobacter castelli DSM 16402, a genome-scale metabolic model of Arthrobacter castelli DSM 16402. It holds 6 reactions and 6 genes.
The model file names no subsystems; reactions are grouped by the subsystem or pathway that their identifiers have in BiGG, VMH, KEGG or MetaCyc, so a group may be only a fragment of its pathway.

reaction | equation | compartment | EC | gene rule | PMID
ACACT5r_1: Acetyl CoA C acyltransferase  decanoyl CoA | Acetyl-CoA + Decanoyl CoA <=> 3-Oxododecanoyl-CoA + CoA | cytosol | 2.3.1.16 | WP_026819234.1 | -
ACACT6r_1: Acetyl CoA C acyltransferase  dodecanoyl CoA | Acetyl-CoA + Dodecanoyl CoA n C120CoA <=> 3-Oxotetradecanoyl-CoA + CoA | cytosol | - | WP_026819234.1 | -
ACOAD20: Acyl CoA dehydrogenase  2 methylbutnoyl CoA | O2 + 2 2-Methylbutanoyl-CoA => 2 H2O + 2 Trans-2-Methylbut-2-enoyl-CoA | cytosol | 1.3.99.2 | WP_026821188.1 or WP_051298795.1 | -
ACOAD4_1: Acyl CoA dehydrogenase  decanoyl CoA | NAD+ + Decanoyl CoA <=> Trans-Dec-2-enoyl-CoA + H+ + NADH | cytosol | 1.1.1, 1.3.99.3 | WP_026818657.1 or WP_026821188.1 | -
ACOAD5_1: Acyl CoA dehydrogenase  dodecanoyl CoA | NAD+ + Dodecanoyl CoA n C120CoA <=> H+ + NADH + Trans Dodec 2 enoyl CoA | cytosol | - | WP_026818657.1 or WP_026821188.1 | -
KAS2: B-ketoacyl synthetase (n-C14:0) | Acetyl-CoA + 17 H+ + 6 Malonyl-CoA + 12 NADPH => 6 CO2 + 7 CoA + 5 H2O + 12 NADP+ + Tetradecanoate (n-C14:0) | cytosol | 2.3.1.41 | WP_026818264.1 and WP_026818292.1 | -

Genes: WP_026819234.1, WP_026821188.1, WP_051298795.1, WP_026818657.1, WP_026818264.1, WP_026818292.1